A KEGG organism pathway
Organism: Mus caroli (Ryukyu mouse) (Eukaryotes > Animals > Mammals > Rodents) (part 3 of 15)
Projected from a reference pathway through KEGG orthologs, so not all of it need apply to this organism.

Reaction sequence 13:
(2) 4-Methyl-2-oxopentanoate + Enzyme N6-(lipoyl)lysine => [Dihydrolipoyllysine-residue (2-methylpropanoyl)transferase] S-(3-methylbutanoyl)dihydrolipoyllysine. 4-Methyl-2-oxopentanoate + Thiamin diphosphate <=> 3-Methyl-1-hydroxybutyl-ThPP + CO2 (R07601, EC 1.2.4.4). Catalysed by 2-oxoisovalerate dehydrogenase E1 component subunit alpha: Bckdha (110298425); 2-oxoisovalerate dehydrogenase E1 component subunit beta: Bckdhb (110302385). Then: 3-Methyl-1-hydroxybutyl-ThPP + Enzyme N6-(lipoyl)lysine <=> [Dihydrolipoyllysine-residue (2-methylpropanoyl)transferase] S-(3-methylbutanoyl)dihydrolipoyllysine + Thiamin diphosphate (R07602, EC 1.2.4.4). Catalysed by 2-oxoisovalerate dehydrogenase E1 component subunit alpha: Bckdha; 2-oxoisovalerate dehydrogenase E1 component subunit beta: Bckdhb.
(3) [Dihydrolipoyllysine-residue (2-methylpropanoyl)transferase] S-(3-methylbutanoyl)dihydrolipoyllysine <=> 3-Methylbutanoyl-CoA + Enzyme N6-(dihydrolipoyl)lysine. 3-Methylbutanoyl-CoA + Enzyme N6-(dihydrolipoyl)lysine <=> CoA + [Dihydrolipoyllysine-residue (2-methylpropanoyl)transferase] S-(3-methylbutanoyl)dihydrolipoyllysine (R04097, EC 2.3.1.168). Catalysed by 2-oxoisovalerate dehydrogenase E2 component (dihydrolipoyl transacylase): Dbt (110291220).
(4) Enzyme N6-(dihydrolipoyl)lysine <=> Enzyme N6-(lipoyl)lysine. Reaction R07618 (Dld), as in step 6 of reaction sequence 6.
(5) From the product of step 3: 3-Methylbutanoyl-CoA <=> 3-Methylcrotonyl-CoA. 3-Methylbutanoyl-CoA + FAD <=> 3-Methylcrotonyl-CoA + FADH2 (R04095, EC 1.3.8.4, 1.3.8.7). Catalysed by acyl-CoA dehydrogenase: Acadm; isovaleryl-CoA dehydrogenase: Ivd (110306927).
(6) 3-Methylcrotonyl-CoA <=> 3-Methylglutaconyl-CoA. ATP + 3-Methylcrotonyl-CoA + HCO3- <=> ADP + Orthophosphate + 3-Methylglutaconyl-CoA (R04138, EC 6.4.1.4). Catalysed by 3-methylcrotonyl-CoA carboxylase alpha subunit: Mccc1 (110291398); 3-methylcrotonyl-CoA carboxylase beta subunit: Mccc2 (110307864).
(7) 3-Methylglutaconyl-CoA <=> (S)-3-Hydroxy-3-methylglutaryl-CoA. (S)-3-Hydroxy-3-methylglutaryl-CoA <=> 3-Methylglutaconyl-CoA + H2O (R02085, EC 4.2.1.18). Catalysed by methylglutaconyl-CoA hydratase: Auh (110307917).
(8) (S)-3-Hydroxy-3-methylglutaryl-CoA <=> Acetoacetate. (S)-3-Hydroxy-3-methylglutaryl-CoA <=> Acetyl-CoA + Acetoacetate (R01360, EC 4.1.3.4). Catalysed by hydroxymethylglutaryl-CoA lyase: Hmgcl (110293494), Hmgcll1 (110301939).

Reaction sequence 14:
(1) 1-Phosphatidyl-D-myo-inositol <=> (GlcNAc)1 (Ino-P)1. UDP-N-acetyl-D-glucosamine + 1-Phosphatidyl-D-myo-inositol <=> UDP + G00143 (R05916, EC 2.4.1.198). Catalysed by phosphatidylinositol N-acetylglucosaminyltransferase subunit A: Piga (110286445), 110307754; phosphatidylinositol N-acetylglucosaminyltransferase subunit H: Pigh (110307027); phosphatidylinositol N-acetylglucosaminyltransferase subunit C: Pigc (110291601); phosphatidylinositol N-acetylglucosaminyltransferase subunit Q: Pigq (110283826); phosphatidylinositol N-acetylglucosaminyltransferase subunit P: Pigp (110311152); dolichol phosphate-mannose biosynthesis regulatory protein: Dpm2 (110289529), 110293314; phosphatidylinositol N-acetylglucosaminyltransferase subunit Y: Pigy (110302116).
(2) (GlcNAc)1 (Ino-P)1 <=> (GlcN)1 (Ino-P)1. G00143 + H2O <=> G00144 + Acetate (R05917, EC 3.5.1.89). Catalysed by N-acetylglucosaminylphosphatidylinositol deacetylase: Pigl (110305309).
(3) (GlcN)1 (Ino-P)1 <=> (GlcN)1 (Ino(acyl)-P)1. G00144 + Palmitoyl-CoA <=> G00145 + CoA (R05918, EC 2.3.-.-). Catalysed by glucosaminylphosphatidylinositol acyltransferase: Pigw (110304917).
(4) (GlcN)1 (Ino(acyl)-P)1 <=> (GlcN)1 (Ino(acyl)-P)1 (Man)1. Dolichyl phosphate D-mannose + G00145 <=> Dolichyl phosphate + G00146 (R05919, EC 2.4.1.-). Catalysed by GPI mannosyltransferase 1 subunit M: Pigm (110293466); GPI mannosyltransferase 1 subunit X: Pigx (110312059).
(5) (GlcN)1 (Ino(acyl)-P)1 (Man)1 <=> (GlcN)1 (Ino(acyl)-P)1 (Man)2. G00146 + Dolichyl phosphate D-mannose <=> G13128 + Dolichyl phosphate (R12350, EC 2.4.1.-). Catalysed by GPI mannosyltransferase 2: Pigv (110293636).
(6) (GlcN)1 (Ino(acyl)-P)1 (Man)2 <=> (GlcN)1 (Ino(acyl)-P)1 (Man)2 (EtN)1 (P)1. G13128 + Phosphatidylethanolamine <=> G00148 + 1,2-Diacyl-sn-glycerol (R12351, EC 2.7.-.-). Catalysed by GPI ethanolamine phosphate transferase 1: Pign (110289913).
(7) (GlcN)1 (Ino(acyl)-P)1 (Man)2 (EtN)1 (P)1 <=> (GlcN)1 (Ino(acyl)-P)1 (Man)3 (EtN)1 (P)1. Dolichyl phosphate D-mannose + G00148 <=> Dolichyl phosphate + G00149 (R05922, EC 2.4.1.-). Catalysed by GPI mannosyltransferase 3: Pigb (110302599).
(8) (GlcN)1 (Ino(acyl)-P)1 (Man)3 (EtN)1 (P)1 <=> (GlcN)1 (Ino(acyl)-P)1 (Man)3 (EtN)2 (P)2. Phosphatidylethanolamine + G00149 <=> 1,2-Diacyl-sn-glycerol + G13044 (R08107, EC 2.7.-.-). Catalysed by GPI ethanolamine phosphate transferase 2/3 subunit F: Pigf (110283656); GPI ethanolamine phosphate transferase 3 subunit O: Pigo (110293157).
(9) (GlcN)1 (Ino(acyl)-P)1 (Man)3 (EtN)2 (P)2 <=> (GlcN)1 (Ino(acyl)-P)1 (Man)3 (EtN)3 (P)3. Phosphatidylethanolamine + G13044 <=> 1,2-Diacyl-sn-glycerol + G13152 (R12702, EC 2.7.-.-). Catalysed by GPI ethanolamine phosphate transferase 2/3 subunit F: Pigf; ethanolamine phosphate transferase 2 subunit G: Pigg (110294567).

Reaction sequence 15:
(1) Oxaloacetate <=> Phosphoenolpyruvate. GTP + Oxaloacetate <=> GDP + Phosphoenolpyruvate + CO2 (R00431, EC 4.1.1.32). Catalysed by phosphoenolpyruvate carboxykinase (GTP): Pck1 (110283952), Pck2 (110309202). Alternatively: ITP + Oxaloacetate <=> IDP + Phosphoenolpyruvate + CO2 (R00726, EC 4.1.1.32). Catalysed by phosphoenolpyruvate carboxykinase (GTP): Pck1, Pck2.
(2) Phosphoenolpyruvate <=> 2-Phospho-D-glycerate. Reaction R00658 (Eno1, Eno2, Eno3, Eno4), as in step 9 of reaction sequence 8.
(3) 2-Phospho-D-glycerate <=> 3-Phospho-D-glycerate. Reaction R01518 (Pgam1, Pgam2, Bpgm), as in step 8 of reaction sequence 8.
(4) 3-Phospho-D-glycerate <=> 3-Phospho-D-glyceroyl phosphate. Reaction R01512 (110284057, Pgk1, 110291067), as in step 7 of reaction sequence 8.
(5) 3-Phospho-D-glyceroyl phosphate <=> D-Glyceraldehyde 3-phosphate. Reaction R01061 (110290914, 110292590, 110296273, 110299804, Gapdhs), as in step 6 of reaction sequence 8.
(6) D-Glyceraldehyde 3-phosphate <=> Glycerone phosphate. Reaction R01015 (Tpi1), as in step 5 of reaction sequence 8.
(7) Glycerone phosphate + D-Glyceraldehyde 3-phosphate <=> D-Fructose 1,6-bisphosphate. Reaction R01068 (Aldob, Aldoa, Aldoc), as in step 4 of reaction sequence 8.
(8) D-Fructose 1,6-bisphosphate <=> D-Fructose 6-phosphate. D-Fructose 1,6-bisphosphate + H2O <=> D-Fructose 6-phosphate + Orthophosphate (R00762, EC 3.1.3.11). Catalysed by fructose-1,6-bisphosphatase I: Fbp1 (110307612), Fbp2 (110308180).

Reaction sequence 16:
(1) (GlcNAc)3 (Man)5 (Asn)1 <=> (GlcNAc)3 (Man)3 (Asn)1. G00013 + 2 H2O <=> G00014 + 2 alpha-D-Mannose (R05984, EC 3.2.1.114). Catalysed by alpha-mannosidase II: Man2a2 (110298418), 110302683, Man2a1 (110312160).
(2) (GlcNAc)3 (Man)3 (Asn)1 <=> (GlcNAc)4 (Man)3 (Asn)1. UDP-N-acetyl-D-glucosamine + G00014 <=> UDP + G00015 (R05985, EC 2.4.1.143). Catalysed by alpha-1,6-mannosyl-glycoprotein beta-1,2-N-acetylglucosaminyltransferase: Mgat2 (110306694).
(3) (GlcNAc)4 (Man)3 (Asn)1 <=> (GlcNAc)5 (Man)3 (Asn)1. UDP-N-acetyl-D-glucosamine + G00015 <=> UDP + G00019 (R05986, EC 2.4.1.144). Catalysed by beta-1,4-mannosyl-glycoprotein beta-1,4-N-acetylglucosaminyltransferase: Mgat3 (110310777).
(4) From the product of step 2: (GlcNAc)4 (Man)3 (Asn)1 <=> (GlcNAc)5 (Man)3 (Asn)1. UDP-N-acetyl-D-glucosamine + G00015 <=> UDP + G00020 (R05987, EC 2.4.1.145). Catalysed by alpha-1,3-mannosylglycoprotein beta-1,4-N-acetylglucosaminyltransferase A/B: Mgat4a (110291666), Mgat4d (110300042), Mgat4b (110305528).
(5) (GlcNAc)5 (Man)3 (Asn)1 <=> (GlcNAc)6 (Man)3 (Asn)1. UDP-N-acetyl-D-glucosamine + G00020 <=> UDP + G00021 (R05991, EC 2.4.1.155). Catalysed by alpha-1,3(6)-mannosylglycoprotein beta-1,6-N-acetyl-glucosaminyltransferase: Mgat5 (110290015); mannosyl alpha-1,6-glycoprotein beta-1,6-N-acetyl-glucosaminyltransferase, isozyme B: Mgat5b (110304585).
(6) (GlcNAc)6 (Man)3 (Asn)1 <=> (GlcNAc)7 (Man)3 (Asn)1. UDP-N-acetyl-D-glucosamine + G00021 <=> UDP + G00022 (R05992, EC 2.4.1.201). Catalysed by alpha-1,3-mannosylglycoprotein beta-1,4-N-acetylglucosaminyltransferase C: Mgat4c (110303902).
(7) From the product of step 2: (GlcNAc)4 (Man)3 (Asn)1 <=> Core fucose. GDP-L-fucose + G00015 <=> GDP + Core fucose (R05988, EC 2.4.1.68). Catalysed by glycoprotein 6-alpha-L-fucosyltransferase: Fut8 (110306713).
(8) Core fucose <=> (Gal)2 (GlcNAc)4 (LFuc)1 (Man)3 (Asn)1. 2 UDP-D-galactose + Core fucose <=> 2 UDP + G00017 (R05989, EC 2.4.1.38). Catalysed by beta-1,4-galactosyltransferase 1: B4galt1 (110292819); beta-1,4-galactosyltransferase 2: B4galt2 (110292610); beta-1,4-galactosyltransferase 3: B4galt3 (110300448).
(9) (Gal)2 (GlcNAc)4 (LFuc)1 (Man)3 (Asn)1 <=> DS 3. 2 CMP-N-acetylneuraminate + G00017 <=> 2 CMP + DS 3 (R05990, EC 2.4.3.1). Catalysed by beta-galactoside alpha-2,6-sialyltransferase (sialyltransferase 1): St6gal1 (110311654).

Reaction sequence 17:
(1) AMP <=> IMP. AMP + H2O <=> IMP + Ammonia (R00181, EC 3.5.4.6). Catalysed by AMP deaminase: Ampd1 (110291280), Ampd2 (110291492), Ampd3 (110297625).
(2) IMP <=> Inosine. IMP + H2O <=> Inosine + Orthophosphate (R01126, EC 3.1.3.5). Catalysed by 5'-nucleotidase: Nt5c2 (110285427), Nt5c1a (110293165), Nt5m (110304729), Nt5c (110304776), Nt5c1b (110307039), Nt5e (110308343).
(3) From the substrate of step 1: AMP <=> Adenosine. AMP + H2O <=> Adenosine + Orthophosphate (R00183, EC 3.1.3.5). Catalysed by 5'-nucleotidase: Nt5c2, Nt5c1a, Nt5m, Nt5c, Nt5c1b, Nt5e.
(4) Adenosine <=> Inosine. Adenosine + H2O <=> Inosine + Ammonia (R01560, EC 3.5.4.4). Catalysed by adenosine deaminase: Ada (110289345); purine-nucleoside/S-methyl-5'-thioadenosine phosphorylase / adenosine deaminase: Lacc1.
(5) Inosine <=> Hypoxanthine. Inosine + Orthophosphate <=> Hypoxanthine + alpha-D-Ribose 1-phosphate (R01863, EC 2.4.2.1). Catalysed by purine-nucleoside phosphorylase: Pnp (110309219); purine-nucleoside/S-methyl-5'-thioadenosine phosphorylase / adenosine deaminase: Lacc1.
(6) Hypoxanthine <=> Xanthine. Hypoxanthine + NAD+ + H2O <=> Xanthine + NADH + H+ (R01768, EC 1.17.1.4). Catalysed by xanthine dehydrogenase/oxidase: Xdh (110312137). Alternatively: Hypoxanthine + Oxygen + H2O <=> Xanthine + Hydrogen peroxide (R01769, EC 1.17.3.2). Catalysed by xanthine dehydrogenase/oxidase: Xdh.
(7) Xanthine <=> Urate. Xanthine + NAD+ + H2O <=> Urate + NADH + H+ (R02103, EC 1.17.1.4). Catalysed by xanthine dehydrogenase/oxidase: Xdh. Alternatively: Xanthine + H2O + Oxygen <=> Urate + Hydrogen peroxide (R02107, EC 1.17.3.2). Catalysed by xanthine dehydrogenase/oxidase: Xdh.

Reaction sequence 18:
(1) ADP <=> dADP. dADP + Thioredoxin disulfide + H2O <=> Thioredoxin + ADP (R02017, EC 1.17.4.1). Catalysed by ribonucleoside-diphosphate reductase subunit M1: Rrm1 (110297993); ribonucleoside-diphosphate reductase subunit M2: Rrm2 (110306805), Rrm2b (110310656).
(2) dADP <=> dATP. ATP + dADP <=> ADP + dATP (R01137, EC 2.7.4.6). Catalysed by nucleoside-diphosphate kinase: Nme3 (110283835), Nme4 (110283895), Nme7 (110290609), Nme6 (110301716), 110304443, Nme1 (110304444), 110308346; adenylate/nucleoside-diphosphate kinase: Ak9 (110303677).
(3) New starting compound: GDP <=> dGDP. dGDP + Thioredoxin disulfide + H2O <=> GDP + Thioredoxin (R02019, EC 1.17.4.1). Catalysed by ribonucleoside-diphosphate reductase subunit M1: Rrm1; ribonucleoside-diphosphate reductase subunit M2: Rrm2, Rrm2b.
(4) dGDP <=> dGTP. ATP + dGDP <=> ADP + dGTP (R01857, EC 2.7.4.6). Catalysed by nucleoside-diphosphate kinase: Nme3, Nme4, Nme7, Nme6, 110304443, Nme1, 110308346; adenylate/nucleoside-diphosphate kinase: Ak9.
(5) New starting compound: CDP <=> dCDP. dCDP + Thioredoxin disulfide + H2O <=> Thioredoxin + CDP (R02024, EC 1.17.4.1). Catalysed by ribonucleoside-diphosphate reductase subunit M1: Rrm1; ribonucleoside-diphosphate reductase subunit M2: Rrm2, Rrm2b.
(6) dCDP <=> dCTP. ATP + dCDP <=> ADP + dCTP (R02326, EC 2.7.4.6). Catalysed by nucleoside-diphosphate kinase: Nme3, Nme4, Nme7, Nme6, 110304443, Nme1, 110308346; adenylate/nucleoside-diphosphate kinase: Ak9.
(7) New starting compound: UDP <=> dUDP. dUDP + Thioredoxin disulfide + H2O <=> Thioredoxin + UDP (R02018, EC 1.17.4.1). Catalysed by ribonucleoside-diphosphate reductase subunit M1: Rrm1; ribonucleoside-diphosphate reductase subunit M2: Rrm2, Rrm2b.
(8) dUDP <=> dUTP. ATP + dUDP <=> ADP + dUTP (R02331, EC 2.7.4.6). Catalysed by nucleoside-diphosphate kinase: Nme3, Nme4, Nme7, Nme6, 110304443, Nme1, 110308346; adenylate/nucleoside-diphosphate kinase: Ak9.

Reaction sequence 19 (genes listed for only part of it):
(1) UDP-glucose <=> UDP-glucuronate. UDP-glucose + H2O + 2 NAD+ <=> UDP-glucuronate + 2 NADH + 2 H+ (R00286, EC 1.1.1.22). Catalysed by UDPglucose 6-dehydrogenase: Ugdh (110294637).
(2) UDP-glucuronate <=> beta-D-Glucuronoside. UDP-glucuronate + ROH <=> UDP + beta-D-Glucuronoside (R01383, EC 2.4.1.17). Catalysed by glucuronosyltransferase: 110283898, 110288078, 110288413, 110288611, 110288988, 110288989, 110288990, 110288991, 110293925, 110293926, 110294338, 110295246, 110295248, 110295249, 110308636.
(3) beta-D-Glucuronoside <=> D-Glucuronate. H2O + beta-D-Glucuronoside <=> D-Glucuronate + Alcohol (R01478, EC 3.2.1.31). Catalysed by beta-glucuronidase: Gusb (110295266); klotho: Kl (110295337).
(4) D-Glucuronate <=> L-Gulonate. L-Gulonate + NADP+ <=> D-Glucuronate + NADPH + H+ (R01481, EC 1.1.1.2). Catalysed by alcohol dehydrogenase (NADP+): Akr1a1 (110292309).
(5) L-Gulonate <=> 3-Dehydro-L-gulonate. L-Gulonate + NAD+ <=> 3-Dehydro-L-gulonate + NADH + H+ (R02640, EC 1.1.1.45). Catalysed by L-gulonate 3-dehydrogenase: Cryl1 (110309524).
(6) 3-Dehydro-L-gulonate <=> L-Xylulose. Reaction R01905. No gene is listed for this step.
(7) L-Xylulose <=> Xylitol. Xylitol + NADP+ <=> L-Xylulose + NADPH + H+ (R01904, EC 1.1.1.10). Catalysed by L-xylulose reductase: Dcxr (110304398).
(8) Xylitol <=> D-Xylulose. Xylitol + NAD+ <=> D-Xylulose + NADH + H+ (R01896, EC 1.1.1.14). Catalysed by L-iditol 2-dehydrogenase: Sord (110308053).
(9) D-Xylulose <=> D-Xylulose 5-phosphate. ATP + D-Xylulose <=> ADP + D-Xylulose 5-phosphate (R01639, EC 2.7.1.17). Catalysed by xylulokinase: Xylb (110301125).

Reaction sequence 20 (genes listed for only part of it):
(1) Heparan sulfate <=> (GlcA)2 (GlcN)1 (GlcNAc)1 (LIdoA)1 (S)4. Heparan sulfate + H2O <=> Heparan sulfate + G13034 (R07811, EC 3.2.1.166, 3.2.1.-). Catalysed by heparanase: Hpse (110294241); heparanase 2: Hpse2 (110285549).
(2) (GlcA)2 (GlcN)1 (GlcNAc)1 (LIdoA)1 (S)4 <=> (GlcA)2 (GlcN)1 (GlcNAc)1 (LIdoA)1 (S)3. G13034 + H2O <=> G13035 + Sulfate (R07812, EC 3.1.6.13). Catalysed by iduronate 2-sulfatase: Ids (110286776).
(3) (GlcA)2 (GlcN)1 (GlcNAc)1 (LIdoA)1 (S)3 <=> (GlcA)2 (GlcN)1 (GlcNAc)1 (S)3. G13035 + H2O <=> G13036 + L-Iduronic acid (R07813, EC 3.2.1.76). Catalysed by L-iduronidase: Idua (110294169).
(4) (GlcA)2 (GlcN)1 (GlcNAc)1 (S)3 <=> (GlcA)2 (GlcN)1 (GlcNAc)1 (S)2. G13036 + H2O <=> G13037 + Sulfate (R07814, EC 3.10.1.1). Catalysed by N-sulfoglucosamine sulfohydrolase: Sgsh (110304794).
(5) (GlcA)2 (GlcN)1 (GlcNAc)1 (S)2 <=> (GlcA)2 (GlcNAc)2 (S)2. Acetyl-CoA + G13037 <=> CoA + G13038 (R07815, EC 2.3.1.78). Catalysed by heparan-alpha-glucosaminide N-acetyltransferase: Hgsnat (110300501).
(6) (GlcA)2 (GlcNAc)2 (S)2 <=> (GlcA)2 (GlcNAc)1 (S)2. G13038 + H2O <=> G13039 + N-Acetyl-D-glucosamine (R07816, EC 3.2.1.50). Catalysed by alpha-N-acetylglucosaminidase: Naglu (110305530).
(7) (GlcA)2 (GlcNAc)1 (S)2 <=> (GlcA)2 (GlcNAc)1 (S)1. Reaction R07817. No gene is listed for this step.
(8) (GlcA)2 (GlcNAc)1 (S)1 <=> (GlcA)1 (GlcNAc)1 (S)1. G13040 + H2O <=> G09660 + D-Glucuronate (R07818, EC 3.2.1.31). Catalysed by beta-glucuronidase: Gusb.
(9) (GlcA)1 (GlcNAc)1 (S)1 <=> (GlcA)1 (GlcNAc)1. G09660 + H2O <=> G02632 + Sulfate (R07819, EC 3.1.6.14). Catalysed by N-acetylglucosamine-6-sulfatase: Gns (110302812).

Reaction sequence 21:
(1) (6Z,9Z,12Z,15Z,18Z,21Z)-Tetracosahexaenoyl-CoA => (2E,6Z,9Z,12Z,15Z,18Z,21Z)-Tetracosaheptaenoyl-CoA. (6Z,9Z,12Z,15Z,18Z,21Z)-Tetracosahexaenoyl-CoA + Oxygen <=> (2E,6Z,9Z,12Z,15Z,18Z,21Z)-Tetracosaheptaenoyl-CoA + Hydrogen peroxide (R07934, EC 1.3.3.6). Catalysed by acyl-CoA oxidase: Acox3, Acox1.
(2) (2E,6Z,9Z,12Z,15Z,18Z,21Z)-Tetracosaheptaenoyl-CoA => (3R,6Z,9Z,12Z,15Z,18Z,21Z)-3-Hydroxytetracosahexaenoyl-CoA. (3R,6Z,9Z,12Z,15Z,18Z,21Z)-3-Hydroxytetracosahexaenoyl-CoA <=> (2E,6Z,9Z,12Z,15Z,18Z,21Z)-Tetracosaheptaenoyl-CoA + H2O (R07935, EC 4.2.1.119). Catalysed by (3R)-3-hydroxyacyl-CoA dehydrogenase / 3a,7a,12a-trihydroxy-5b-cholest-24-enoyl-CoA hydratase / enoyl-CoA hydratase 2: Hsd17b4 (110284447).
(3) (3R,6Z,9Z,12Z,15Z,18Z,21Z)-3-Hydroxytetracosahexaenoyl-CoA => (6Z,9Z,12Z,15Z,18Z,21Z)-3-Oxotetracosahexaenoyl-CoA. (3R,6Z,9Z,12Z,15Z,18Z,21Z)-3-Hydroxytetracosahexaenoyl-CoA + NAD+ <=> (6Z,9Z,12Z,15Z,18Z,21Z)-3-Oxotetracosahexaenoyl-CoA + NADH + H+ (R07936, EC 1.1.1.-). Catalysed by (3R)-3-hydroxyacyl-CoA dehydrogenase / 3a,7a,12a-trihydroxy-5b-cholest-24-enoyl-CoA hydratase / enoyl-CoA hydratase 2: Hsd17b4.
(4) (6Z,9Z,12Z,15Z,18Z,21Z)-3-Oxotetracosahexaenoyl-CoA => (4Z,7Z,10Z,13Z,16Z,19Z)-Docosahexaenoyl-CoA. (4Z,7Z,10Z,13Z,16Z,19Z)-Docosahexaenoyl-CoA + Acetyl-CoA <=> CoA + (6Z,9Z,12Z,15Z,18Z,21Z)-3-Oxotetracosahexaenoyl-CoA (R07937, EC 2.3.1.16, 2.3.1.176). Catalysed by acetyl-CoA acyltransferase 1: 110301085, 110301257; sterol carrier protein 2: Scp2 (110292209).
(5) New starting compound: (6Z,9Z,12Z,15Z,18Z)-Tetracosapentaenoyl-CoA => (2E,6Z,9Z,12Z,15Z,18Z)-Tetracosahexaenoyl-CoA. (6Z,9Z,12Z,15Z,18Z)-Tetracosapentaenoyl-CoA + Oxygen <=> (2E,6Z,9Z,12Z,15Z,18Z)-Tetracosahexaenoyl-CoA + Hydrogen peroxide (R07950, EC 1.3.3.6). Catalysed by acyl-CoA oxidase: Acox3, Acox1.
(6) (2E,6Z,9Z,12Z,15Z,18Z)-Tetracosahexaenoyl-CoA => (3R,6Z,9Z,12Z,15Z,18Z)-3-Hydroxytetracosapentaenoyl-CoA. (3R,6Z,9Z,12Z,15Z,18Z)-3-Hydroxytetracosapentaenoyl-CoA <=> (2E,6Z,9Z,12Z,15Z,18Z)-Tetracosahexaenoyl-CoA + H2O (R07951, EC 4.2.1.119). Catalysed by (3R)-3-hydroxyacyl-CoA dehydrogenase / 3a,7a,12a-trihydroxy-5b-cholest-24-enoyl-CoA hydratase / enoyl-CoA hydratase 2: Hsd17b4.
(7) (3R,6Z,9Z,12Z,15Z,18Z)-3-Hydroxytetracosapentaenoyl-CoA => (6Z,9Z,12Z,15Z,18Z)-3-Oxotetracosapentaenoyl-CoA. (3R,6Z,9Z,12Z,15Z,18Z)-3-Hydroxytetracosapentaenoyl-CoA + NAD+ <=> (6Z,9Z,12Z,15Z,18Z)-3-Oxotetracosapentaenoyl-CoA + NADH + H+ (R07952, EC 1.1.1.-). Catalysed by (3R)-3-hydroxyacyl-CoA dehydrogenase / 3a,7a,12a-trihydroxy-5b-cholest-24-enoyl-CoA hydratase / enoyl-CoA hydratase 2: Hsd17b4.
(8) (6Z,9Z,12Z,15Z,18Z)-3-Oxotetracosapentaenoyl-CoA => (4Z,7Z,10Z,13Z,16Z)-Docosapentaenoyl-CoA. (4Z,7Z,10Z,13Z,16Z)-Docosapentaenoyl-CoA + Acetyl-CoA <=> CoA + (6Z,9Z,12Z,15Z,18Z)-3-Oxotetracosapentaenoyl-CoA (R07953, EC 2.3.1.16, 2.3.1.176). Catalysed by acetyl-CoA acyltransferase 1: 110301085, 110301257; sterol carrier protein 2: Scp2.

Reaction sequence 22:
(1) Glycine <=> 5-Aminolevulinate. Succinyl-CoA + Glycine <=> 5-Aminolevulinate + CoA + CO2 (R00830, EC 2.3.1.37). Catalysed by 5-aminolevulinate synthase: Alas2 (110286625), Alas1 (110300966).
(2) 5-Aminolevulinate <=> Porphobilinogen. 2 5-Aminolevulinate <=> Porphobilinogen + 2 H2O (R00036, EC 4.2.1.24). Catalysed by porphobilinogen synthase: Alad (110292654).
(3) Porphobilinogen <=> Hydroxymethylbilane. 4 Porphobilinogen + H2O <=> Hydroxymethylbilane + 4 Ammonia (R00084, EC 2.5.1.61). Catalysed by hydroxymethylbilane synthase: Hmbs (110301440).
(4) Hydroxymethylbilane <=> Uroporphyrinogen III. Hydroxymethylbilane <=> Uroporphyrinogen III + H2O (R03165, EC 4.2.1.75). Catalysed by uroporphyrinogen-III synthase: Uros (110298332).
(5) Uroporphyrinogen III <=> Coproporphyrinogen III. Uroporphyrinogen III <=> Coproporphyrinogen III + 4 CO2 (R03197, EC 4.1.1.37). Catalysed by uroporphyrinogen decarboxylase: Urod (110292198).
(6) Coproporphyrinogen III <=> Protoporphyrinogen IX. Coproporphyrinogen III + Oxygen <=> Protoporphyrinogen IX + 2 CO2 + 2 H2O (R03220, EC 1.3.3.3). Catalysed by coproporphyrinogen III oxidase: Cpox (110311861).
(7) Protoporphyrinogen IX <=> Protoporphyrin. Protoporphyrinogen IX + 3 Oxygen <=> Protoporphyrin + 3 Hydrogen peroxide (R03222, EC 1.3.3.4). Catalysed by protoporphyrinogen/coproporphyrinogen III oxidase: Ppox (110291862).
(8) Protoporphyrin <=> Heme. Protoporphyrin + Fe2+ <=> Heme + 2 H+ (R00310, EC 4.98.1.1). Catalysed by protoporphyrin/coproporphyrin ferrochelatase: Fech (110284864).

Reaction sequence 23:
(1) (25S)-3alpha,7alpha,12alpha-Trihydroxy-5beta-cholestan-26-oyl-CoA <=> (24E)-3alpha,7alpha,12alpha-Trihydroxy-5beta-cholest-24-enoyl-CoA. (25S)-3alpha,7alpha,12alpha-Trihydroxy-5beta-cholestan-26-oyl-CoA + Acceptor <=> (24E)-3alpha,7alpha,12alpha-Trihydroxy-5beta-cholest-24-enoyl-CoA + Reduced acceptor (R08735, EC 1.17.99.3). Catalysed by 3alpha,7alpha,12alpha-trihydroxy-5beta-cholestanoyl-CoA 24-hydroxylase: Acox2 (110309300).
(2) (24E)-3alpha,7alpha,12alpha-Trihydroxy-5beta-cholest-24-enoyl-CoA <=> (24R,25R)-3alpha,7alpha,12alpha,24-Tetrahydroxy-5beta-cholestanoyl-CoA. (24R,25R)-3alpha,7alpha,12alpha,24-Tetrahydroxy-5beta-cholestanoyl-CoA <=> (24E)-3alpha,7alpha,12alpha-Trihydroxy-5beta-cholest-24-enoyl-CoA + H2O (R04813, EC 4.2.1.107). Catalysed by (3R)-3-hydroxyacyl-CoA dehydrogenase / 3a,7a,12a-trihydroxy-5b-cholest-24-enoyl-CoA hydratase / enoyl-CoA hydratase 2: Hsd17b4.
(3) (24R,25R)-3alpha,7alpha,12alpha,24-Tetrahydroxy-5beta-cholestanoyl-CoA <=> 3alpha,7alpha,12alpha-Trihydroxy-5beta-24-oxocholestanoyl-CoA. (24R,25R)-3alpha,7alpha,12alpha,24-Tetrahydroxy-5beta-cholestanoyl-CoA + NAD+ <=> 3alpha,7alpha,12alpha-Trihydroxy-5beta-24-oxocholestanoyl-CoA + NADH + H+ (R04812, EC 1.1.1.-). Catalysed by (3R)-3-hydroxyacyl-CoA dehydrogenase / 3a,7a,12a-trihydroxy-5b-cholest-24-enoyl-CoA hydratase / enoyl-CoA hydratase 2: Hsd17b4.
(4) 3alpha,7alpha,12alpha-Trihydroxy-5beta-24-oxocholestanoyl-CoA <=> Choloyl-CoA. Propanoyl-CoA + Choloyl-CoA <=> CoA + 3alpha,7alpha,12alpha-Trihydroxy-5beta-24-oxocholestanoyl-CoA (R03719, EC 2.3.1.176). Catalysed by sterol carrier protein 2: Scp2.
(5) New starting compound: (25S)-3alpha,7alpha-Dihydroxy-5beta-cholestanoyl-CoA <=> (24E)-3alpha,7alpha-Dihydroxy-5beta-cholest-24-enoyl-CoA. (25S)-3alpha,7alpha-Dihydroxy-5beta-cholestanoyl-CoA + Acceptor <=> (24E)-3alpha,7alpha-Dihydroxy-5beta-cholest-24-enoyl-CoA + Reduced acceptor (R08740, EC 1.17.99.3). Catalysed by 3alpha,7alpha,12alpha-trihydroxy-5beta-cholestanoyl-CoA 24-hydroxylase: Acox2.
(6) (24E)-3alpha,7alpha-Dihydroxy-5beta-cholest-24-enoyl-CoA <=> (24R,25R)-3alpha,7alpha,24-Trihydroxy-5beta-cholestanoyl-CoA. (24E)-3alpha,7alpha-Dihydroxy-5beta-cholest-24-enoyl-CoA + H2O <=> (24R,25R)-3alpha,7alpha,24-Trihydroxy-5beta-cholestanoyl-CoA (R04809, EC 4.2.1.107). Catalysed by (3R)-3-hydroxyacyl-CoA dehydrogenase / 3a,7a,12a-trihydroxy-5b-cholest-24-enoyl-CoA hydratase / enoyl-CoA hydratase 2: Hsd17b4.
(7) (24R,25R)-3alpha,7alpha,24-Trihydroxy-5beta-cholestanoyl-CoA <=> 3alpha,7alpha-Dihydroxy-5beta-24-oxocholestanoyl-CoA. (24R,25R)-3alpha,7alpha,24-Trihydroxy-5beta-cholestanoyl-CoA + NAD+ <=> 3alpha,7alpha-Dihydroxy-5beta-24-oxocholestanoyl-CoA + NADH + H+ (R04810, EC 1.1.1.-). Catalysed by (3R)-3-hydroxyacyl-CoA dehydrogenase / 3a,7a,12a-trihydroxy-5b-cholest-24-enoyl-CoA hydratase / enoyl-CoA hydratase 2: Hsd17b4.
(8) 3alpha,7alpha-Dihydroxy-5beta-24-oxocholestanoyl-CoA <=> Chenodeoxycholoyl-CoA. Propanoyl-CoA + Chenodeoxycholoyl-CoA <=> CoA + 3alpha,7alpha-Dihydroxy-5beta-24-oxocholestanoyl-CoA (R04811, EC 2.3.1.176). Catalysed by sterol carrier protein 2: Scp2.

Reaction sequence 24:
(1) L-Tryptophan <=> L-Formylkynurenine. L-Tryptophan + Oxygen <=> L-Formylkynurenine (R00678, EC 1.13.11.11, 1.13.11.52). Catalysed by tryptophan 2,3-dioxygenase: Tdo2 (110290766); indoleamine 2,3-dioxygenase: Ido2 (110300027), Ido1 (110300694).
(2) L-Formylkynurenine <=> L-Kynurenine. L-Formylkynurenine + H2O <=> Formate + L-Kynurenine (R01959, EC 3.5.1.9). Catalysed by arylformamidase: Afmid (110304713).
(3) L-Kynurenine <=> 3-Hydroxy-L-kynurenine. L-Kynurenine + Oxygen + NADPH + H+ <=> 3-Hydroxy-L-kynurenine + NADP+ + H2O (R01960, EC 1.14.13.9). Catalysed by kynurenine 3-monooxygenase: Kmo (110300226).
(4) 3-Hydroxy-L-kynurenine <=> 3-Hydroxyanthranilate. 3-Hydroxy-L-kynurenine + H2O <=> 3-Hydroxyanthranilate + L-Alanine (R02668, EC 3.7.1.3). Catalysed by kynureninase: Kynu (110305874).
(5) 3-Hydroxyanthranilate <=> 2-Amino-3-carboxymuconate semialdehyde. 3-Hydroxyanthranilate + Oxygen <=> 2-Amino-3-carboxymuconate semialdehyde (R02665, EC 1.13.11.6). Catalysed by 3-hydroxyanthranilate 3,4-dioxygenase: Haao (110312196).
(6) 2-Amino-3-carboxymuconate semialdehyde <=> Quinolinate. Quinolinate + H2O <=> 2-Amino-3-carboxymuconate semialdehyde (R04293). Non-enzymatic.
(7) Quinolinate <=> Nicotinate D-ribonucleotide. Nicotinate D-ribonucleotide + Diphosphate + CO2 <=> Quinolinate + 5-Phospho-alpha-D-ribose 1-diphosphate (R03348, EC 2.4.2.19). Catalysed by nicotinate-nucleotide pyrophosphorylase (carboxylating): Qprt (110298131).
(8) Nicotinate D-ribonucleotide <=> Deamino-NAD+. ATP + Nicotinate D-ribonucleotide <=> Diphosphate + Deamino-NAD+ (R03005, EC 2.7.7.1, 2.7.7.18). Catalysed by nicotinamide mononucleotide adenylyltransferase: Nmnat1 (110292594), Nmnat2 (110301472), Nmnat3 (110301501).
(9) Deamino-NAD+ <=> NAD+. ATP + Deamino-NAD+ + L-Glutamine + H2O <=> AMP + Diphosphate + NAD+ + L-Glutamate (R00257, EC 6.3.5.1). Catalysed by NAD+ synthase (glutamine-hydrolysing): Nadsyn1 (110297815).

Reaction sequence 25:
(1) Pregnenolone <=> 17alpha-Hydroxypregnenolone. Pregnenolone + [Reduced NADPH---hemoprotein reductase] + Oxygen <=> 17alpha-Hydroxypregnenolone + [Oxidized NADPH---hemoprotein reductase] + H2O (R03783, EC 1.14.14.19). Catalysed by steroid 17alpha-monooxygenase / 17alpha-hydroxyprogesterone deacetylase: Cyp17a1 (110285327).
(2) 17alpha-Hydroxypregnenolone <=> 17alpha-Hydroxyprogesterone. 17alpha-Hydroxypregnenolone + NAD+ <=> 17alpha-Hydroxyprogesterone + NADH + H+ (R03327, EC 1.1.1.145, 5.3.3.1). Catalysed by 3beta-hydroxy-Delta5-steroid dehydrogenase / steroid Delta-isomerase: 110291371, 110291888.
(3) 17alpha-Hydroxyprogesterone <=> 5alpha-Pregnan-17alpha-ol-3,20-dione. 5alpha-Pregnan-17alpha-ol-3,20-dione + NADP+ <=> 17alpha-Hydroxyprogesterone + NADPH + H+ (R13215, EC 1.3.1.22). Catalysed by 3-oxo-5-alpha-steroid 4-dehydrogenase 1: Srd5a1 (110307570).
(4) 5alpha-Pregnan-17alpha-ol-3,20-dione <=> 5alpha-Pregnane-3alpha,17alpha-diol-20-one. 5alpha-Pregnan-17alpha-ol-3,20-dione + NADH + H+ <=> 5alpha-Pregnane-3alpha,17alpha-diol-20-one + NAD+ (R13216, EC 1.1.1.239). Catalysed by 17beta-estradiol 17-dehydrogenase / all-trans-retinol dehydrogenase (NAD+) / 3alpha(17beta)-hydroxysteroid dehydrogenase (NAD+): 110303948.

Name of this pathway: Metabolic pathways - Mus caroli (Ryukyu mouse)
KEGG pathway mcal01100
